model_modified (SysBioChalmers/EnzymeConstrained_humanModels): Biotin metabolism
Organism: Homo sapiens
14 reactions and 4 genes.

- biocytin + H2O => biotin + lysine in the nucleus. HMR_7662 (EC 3.5.1.12), encoded by BTD.
- biocytin + H2O => biotin + lysine in the extracellular. HMR_7663 (EC 3.5.1.12), encoded by BTD.
- biocytin + H2O => biotin + lysine in the cytosol. HMR_7661 (EC 3.5.1.12), encoded by BTD.
- ATP + biotin + H+ => biotinyl-5-AMP + PPi in the cytosol. HMR_7668 (EC 6.3.4.9, 6.3.4.10, 6.3.4.11, 6.3.4.15), encoded by HLCS.
- apoC-lys + biotinyl-5-AMP => AMP + apoC-lys_btn + H+ in the cytosol. HMR_7670 (EC 6.3.4.9, 6.3.4.10, 6.3.4.11, 6.3.4.15), encoded by HLCS.
- apoC-lys_btn + H2O => m00185c + biocytin in the cytosol. HMR_7671 (EC 3.4.-.-), no gene assigned.
- m00185c + lysine => apoC-lys + H+ + H2O in the cytosol. HMR_7669, no gene assigned.
- apoC-lys_btn + ATP + HCO3- => ADP + carboxybiotin-carboxyl-carrier + Pi in the cytosol. HMR_7672 (EC 6.3.4.14), encoded by ACACB or ACACA.
- acetyl-CoA + carboxybiotin-carboxyl-carrier + H+ => apoC-lys_btn + malonyl-CoA in the cytosol. HMR_7673 (EC 6.4.1.2), encoded by ACACB or ACACA.
- lysine + m00185m => H+ + H2O + apoC-lys in the mitochondria. Apocarboxylase Formation, Mitochondrial, no gene assigned.
- apoC-lys + biotinyl-5-AMP => AMP + H+ + apoC-lys_btn in the mitochondria. Holocarboxylase Synthestase (Biotin Protein Ligase), Mitochondrial (EC 3.5.1.12), encoded by HLCS.
- H2O + apoC-lys_btn => m00185m + biocytin in the mitochondria. Proteolysis of ApoC-Lys-Biotin, Mitochondrial, no gene assigned.
- H2O + biocytin => lysine + biotin in the mitochondria. Biotinidase (Biotin), Mitochondrial (EC 3.5.1.12), encoded by BTD. PMID 12459313, 15059618.
- ATP + H+ + biotin => PPi + biotinyl-5-AMP in the mitochondria. Biotin-[Acetyl Coenzyme A-Carboxylase] Ligase, Mitochondrial (EC 6.3.4.15), encoded by HLCS. PMID 12459313, 7842009.